# Microbial metabolism in diverse environments - Drepanopeziza brunnea (part 2 of 2)
KEGG pathway mbe01120
Organism: Drepanopeziza brunnea (Eukaryotes > Fungi > Ascomycetes > Leotiomycetes)
Derived from the reference map by orthology, which does not show that the pathway is active here.

Further reactions
* D-Ribose 5-phosphate <=> 5-Phospho-alpha-D-ribose 1-diphosphate. ATP + D-Ribose 5-phosphate <=> AMP + 5-Phospho-alpha-D-ribose 1-diphosphate (R01049, EC 2.7.6.1). Catalysed by ribose-phosphate pyrophosphokinase: MBM_00546, MBM_02647, MBM_04090.
* L-Pipecolate <=> (S)-2,3,4,5-Tetrahydropyridine-2-carboxylate. L-Pipecolate + Oxygen <=> (S)-2,3,4,5-Tetrahydropyridine-2-carboxylate + Hydrogen peroxide (R02204, EC 1.5.3.7). Catalysed by sarcosine oxidase / L-pipecolate oxidase: MBM_05862.
* Hydrogen sulfide + O-Acetyl-L-serine <=> Acetate + L-Cysteine. O-Acetyl-L-serine + Hydrogen sulfide <=> L-Cysteine + Acetate (R00897, EC 2.5.1.47). Catalysed by cysteine synthase: MBM_03853, MBM_06922; O-acetylhomoserine/O-acetylserine sulfhydrylase: MBM_00117, MBM_03641.
* L-Serine <=> 5,10-Methylenetetrahydromethanopterin. L-Serine + 5,6,7,8-Tetrahydromethanopterin <=> 5,10-Methylenetetrahydromethanopterin + Glycine + H2O (R09099, EC 2.1.2.1). Catalysed by glycine hydroxymethyltransferase: MBM_06806, MBM_08091.
* 2-Phospho-D-glycerate <=> 3-Phospho-D-glycerate (R01518, EC 5.4.2.12). Catalysed by 2,3-bisphosphoglycerate-independent phosphoglycerate mutase: MBM_06845.
* alpha-D-Glucose 6-phosphate <=> beta-D-Fructose 6-phosphate (R02740, EC 5.3.1.9). Catalysed by glucose-6-phosphate isomerase: MBM_06637.
* Phenylacetic acid <=> 2-Hydroxyphenylacetate. Phenylacetic acid + [Reduced NADPH---hemoprotein reductase] + Oxygen <=> 2-Hydroxyphenylacetate + [Oxidized NADPH---hemoprotein reductase] + H2O (R05487, EC 1.14.14.54). Catalysed by phenylacetate 2-hydroxylase: MBM_06099.
* Homogentisate <=> 4-Maleylacetoacetate. Homogentisate + Oxygen <=> 4-Maleylacetoacetate (R02519, EC 1.13.11.5). Catalysed by homogentisate 1,2-dioxygenase: MBM_02489, MBM_06062.
* 3-Fumarylpyruvate <=> Fumarate + Pyruvate. 3-Fumarylpyruvate + H2O <=> Fumarate + Pyruvate (R01085, EC 3.7.1.5). Catalysed by acylpyruvate hydrolase: MBM_04812.
* Benzoate <=> 4-Hydroxybenzoate. Benzoate + [Reduced NADPH---hemoprotein reductase] + Oxygen <=> 4-Hydroxybenzoate + [Oxidized NADPH---hemoprotein reductase] + H2O (R01295, EC 1.14.14.92). Catalysed by benzoate 4-monooxygenase: MBM_02231.
* Phenol <=> Catechol. Phenol + Oxygen + NADPH + H+ <=> Catechol + NADP+ + H2O (R00815, EC 1.14.13.7). Catalysed by phenol 2-monooxygenase (NADPH): MBM_07857.
* Formate <=> CO2. Formate + NAD+ <=> H+ + CO2 + NADH (R00519, EC 1.17.1.9). Catalysed by formate dehydrogenase: MBM_05348.
* S-(Hydroxymethyl)glutathione <=> S-Formylglutathione. S-(Hydroxymethyl)glutathione + NAD+ <=> S-Formylglutathione + NADH + H+ (R06983, EC 1.1.1.284). Catalysed by S-(hydroxymethyl)glutathione dehydrogenase / alcohol dehydrogenase: MBM_09978.
* S-Formylglutathione <=> Formate. S-Formylglutathione + H2O <=> Formate + Glutathione (R00527, EC 3.1.2.12). Catalysed by S-formylglutathione hydrolase: MBM_09928.
* 5-Methyltetrahydrofolate <=> 5,10-Methylenetetrahydrofolate. 5-Methyltetrahydrofolate + NADP+ <=> 5,10-Methylenetetrahydrofolate + NADPH + H+ (R01224, EC 1.5.1.53). Catalysed by methylenetetrahydrofolate reductase (NADPH): MBM_01665, MBM_08501.
* 3-Cresol <=> 2,3-Dihydroxytoluene. 3-Cresol + Oxygen + NADPH + H+ <=> 2,3-Dihydroxytoluene + NADP+ + H2O (R03566, EC 1.14.13.7). Catalysed by phenol 2-monooxygenase (NADPH): MBM_07857.
* Salicylate <=> Catechol. Salicylate + Oxygen + NADH + H+ <=> Catechol + CO2 + NAD+ + H2O (R00818, EC 1.14.13.1). Catalysed by salicylate hydroxylase: MBM_02468.
* D-Gluconic acid <=> 6-Phospho-D-gluconate. ATP + D-Gluconic acid <=> ADP + 6-Phospho-D-gluconate (R01737, EC 2.7.1.12). Catalysed by gluconokinase: MBM_05908.
* 2-Dehydro-3-deoxy-D-gluconate <=> (4S)-4,6-Dihydroxy-2,5-dioxohexanoate. 2-Dehydro-3-deoxy-D-gluconate + NAD+ <=> (4S)-4,6-Dihydroxy-2,5-dioxohexanoate + NADH + H+ (R01542, EC 1.1.1.127). Catalysed by 2-dehydro-3-deoxy-D-gluconate 5-dehydrogenase: MBM_02579.
* Xanthine <=> Urate. Xanthine + NAD+ + H2O <=> Urate + NADH + H+ (R02103, EC 1.17.1.4). Catalysed by xanthine dehydrogenase/oxidase: MBM_00517.
* Urate <=> 5-Hydroxyisourate. Urate + Oxygen + H2O <=> 5-Hydroxyisourate + Hydrogen peroxide (R02106, EC 1.7.3.3). Catalysed by urate oxidase: MBM_07067.
* 5-Hydroxyisourate <=> 5-Hydroxy-2-oxo-4-ureido-2,5-dihydro-1H-imidazole-5-carboxylate. 5-Hydroxyisourate + H2O <=> 5-Hydroxy-2-oxo-4-ureido-2,5-dihydro-1H-imidazole-5-carboxylate (R06601, EC 3.5.2.17). Catalysed by 5-hydroxyisourate hydrolase: MBM_00052.
* (S)-Allantoin <=> Allantoate. (S)-Allantoin + H2O <=> Allantoate (R02425, EC 3.5.2.5). Catalysed by allantoinase: MBM_09480.
* Allantoate <=> (S)-Ureidoglycolate + Urea. Allantoate + H2O <=> (S)-Ureidoglycolate + Urea (R02422, EC 3.5.3.4). Catalysed by allantoicase: MBM_07757.
* Urea <=> HCO3- + Ammonia. Urea + 2 H2O <=> HCO3- + 2 Ammonia (R13420, EC 3.5.1.5). Catalysed by urease: MBM_09738.
* Ammonia <=> L-Glutamine. ATP + L-Glutamate + Ammonia <=> ADP + Orthophosphate + L-Glutamine (R00253, EC 6.3.1.2). Catalysed by glutamine synthetase: MBM_04649, MBM_07293.
* 1,3,7-Trimethyluric acid <=> 3,6,8-Trimethylallantoin. 1,3,7-Trimethyluric acid + Oxygen + 2 H2O <=> 3,6,8-Trimethylallantoin + CO2 + Hydrogen peroxide (R07981, EC 1.7.3.3). Catalysed by urate oxidase: MBM_07067.
* Acrylic acid <=> Acrylamide. Acrylic acid + Ammonia <=> Acrylamide + H2O (R05551, EC 3.5.1.4). Catalysed by amidase: MBM_00009, MBM_00100, MBM_00380, MBM_01880, MBM_07401, MBM_08137, MBM_08413.
* Sulfate <=> Adenylyl sulfate. ADP + Sulfate <=> Orthophosphate + Adenylyl sulfate (R00530, EC 2.7.7.5). Catalysed by sulfate adenylyltransferase (ADP) / ATP adenylyltransferase: MBM_01557.
* 3'-Phosphoadenylyl sulfate <=> Adenylyl sulfate. 3'-Phosphoadenylyl sulfate + H2O <=> Adenylyl sulfate + Orthophosphate (R00508, EC 3.1.3.7). Catalysed by 3'(2'), 5'-bisphosphate nucleotidase: MBM_06411.
* Sulfite <=> Sulfate. Sulfite + Oxygen + H2O <=> Sulfate + Hydrogen peroxide (R00533, EC 1.8.3.1). Catalysed by sulfite oxidase: MBM_04393.
* O-Succinyl-L-homoserine + Hydrogen sulfide <=> L-Homocysteine + Succinate (R01288, EC 2.5.1.48). Catalysed by cystathionine gamma-synthase: MBM_03585, MBM_06858.
* Methanol <=> Formaldehyde. Methanol + Oxygen <=> Formaldehyde + Hydrogen peroxide (R00608, EC 1.1.3.13). Catalysed by alcohol oxidase: MBM_01886, MBM_07247.
* Nitric oxide <=> Nitrous oxide. 2 Nitric oxide + NADH + H+ <=> Nitrous oxide + NAD+ + H2O (R02492, EC 1.7.1.14). Catalysed by fungal nitric oxide reductase: MBM_04680.
* Nitric oxide <=> Nitrous oxide. 2 Nitric oxide + NADPH + H+ <=> Nitrous oxide + NADP+ + H2O (R09446, EC 1.7.1.14). Catalysed by fungal nitric oxide reductase: MBM_04680.
* Nitric oxide <=> Nitrous oxide. Nitric oxide + Azide <=> Nitrous oxide + Nitrogen (R09808, EC 1.7.1.14). Catalysed by fungal nitric oxide reductase: MBM_04680.
* Nitric oxide <=> Nitrous oxide. Nitric oxide + Ammonia <=> Nitrous oxide + H2O (R09809, EC 1.7.1.14). Catalysed by fungal nitric oxide reductase: MBM_04680.
* Thiosulfate <=> Sulfite. Thiosulfate + Cyanide ion <=> Sulfite + Thiocyanate (R01931, EC 2.8.1.1). Catalysed by thiosulfate/3-mercaptopyruvate sulfurtransferase: MBM_04766.
* D-Glucose 1-phosphate <=> UDP-glucose. UTP + D-Glucose 1-phosphate <=> Diphosphate + UDP-glucose (R00289, EC 2.7.7.9). Catalysed by UTP--glucose-1-phosphate uridylyltransferase: MBM_09963.
* UDP-glucose <=> UDP-glucuronate. UDP-glucose + H2O + 2 NAD+ <=> UDP-glucuronate + 2 NADH + 2 H+ (R00286, EC 1.1.1.22). Catalysed by UDPglucose 6-dehydrogenase: MBM_05500.
* O-Phospho-L-serine <=> L-Serine. O-Phospho-L-serine + H2O <=> L-Serine + Orthophosphate (R00582, EC 3.1.3.3). Catalysed by phosphoserine phosphatase: MBM_00589.
* Ethanol <=> Acetaldehyde. Ethanol + NADP+ <=> Acetaldehyde + NADPH + H+ (R00746, EC 1.1.1.2). Catalysed by alcohol dehydrogenase (NADP+): MBM_04675, MBM_05659, MBM_09448.
* Ethanol <=> Acetaldehyde. Ethanol + NAD+ <=> Acetaldehyde + NADH + H+ (R00754, EC 1.1.1.1). Catalysed by S-(hydroxymethyl)glutathione dehydrogenase / alcohol dehydrogenase: MBM_09978; alcohol dehydrogenase, propanol-preferring: MBM_02416, MBM_02418, MBM_05209.
* D-Fructose 1-phosphate <=> Glycerone phosphate. D-Fructose 1-phosphate <=> Glycerone phosphate + D-Glyceraldehyde (R02568, EC 4.1.2.13). Catalysed by fructose-bisphosphate aldolase, class II: MBM_01026, MBM_02656, MBM_05773, MBM_06188.
* alpha-D-Glucose <=> beta-D-Glucose (R01602, EC 5.1.3.3). Catalysed by aldose 1-epimerase: MBM_05328.
* D-Glucono-1,5-lactone <=> D-Gluconic acid. D-Glucono-1,5-lactone + H2O <=> D-Gluconic acid (R01519, EC 3.1.1.17). Catalysed by gluconolactonase: MBM_02070, MBM_04715, MBM_05171.
* beta-D-Glucose <=> beta-D-Glucose 6-phosphate. ATP + beta-D-Glucose <=> ADP + beta-D-Glucose 6-phosphate (R01600, EC 2.7.1.1). Catalysed by hexokinase: MBM_09612, MBM_09896.
* alpha-D-Glucose <=> alpha-D-Glucose 6-phosphate. ATP + alpha-D-Glucose <=> ADP + alpha-D-Glucose 6-phosphate (R01786, EC 2.7.1.1). Catalysed by hexokinase: MBM_09612, MBM_09896.
* D-Glucose 1-phosphate <=> alpha-D-Glucose 6-phosphate (R00959, EC 5.4.2.2). Catalysed by phosphoglucomutase: MBM_08593.
* Pyridoxine <=> Pyridoxal. Pyridoxine + NADP+ <=> Pyridoxal + NADPH + H+ (R01708, EC 1.1.1.65). Catalysed by pyridoxine 4-dehydrogenase: MBM_08587.
* Pyridoxamine <=> Pyridoxal. Pyridoxamine + H2O + Oxygen <=> Pyridoxal + Ammonia + Hydrogen peroxide (R01710, EC 1.4.3.5). Catalysed by pyridoxamine 5'-phosphate oxidase: MBM_00855, MBM_09458.
* Pyridoxine <=> Pyridoxal. Pyridoxine + Oxygen <=> Pyridoxal + Hydrogen peroxide (R01711, EC 1.4.3.5). Catalysed by pyridoxamine 5'-phosphate oxidase: MBM_00855, MBM_09458.
* L-Homoserine <=> O-Phospho-L-homoserine. ATP + L-Homoserine <=> ADP + O-Phospho-L-homoserine (R01771, EC 2.7.1.39). Catalysed by homoserine kinase: MBM_03799.
* O-Phospho-L-homoserine <=> L-Threonine. O-Phospho-L-homoserine + H2O <=> L-Threonine + Orthophosphate (R01466, EC 4.2.3.1). Catalysed by threonine synthase: MBM_05197.
* L-Threonine <=> Glycine. L-Threonine <=> Glycine + Acetaldehyde (R00751, EC 4.1.2.48). Catalysed by threonine aldolase: MBM_05572, MBM_06573.
* L-Homoserine <=> L-Aspartate 4-semialdehyde. L-Homoserine + NAD+ <=> L-Aspartate 4-semialdehyde + NADH + H+ (R01773, EC 1.1.1.3). Catalysed by homoserine dehydrogenase: MBM_06029.
* L-Homoserine <=> L-Aspartate 4-semialdehyde. L-Homoserine + NADP+ <=> L-Aspartate 4-semialdehyde + NADPH + H+ (R01775, EC 1.1.1.3). Catalysed by homoserine dehydrogenase: MBM_06029.
* L-Homoserine <=> O-Succinyl-L-homoserine. Succinyl-CoA + L-Homoserine <=> CoA + O-Succinyl-L-homoserine (R01777, EC 2.3.1.46). Catalysed by homoserine O-acetyltransferase/O-succinyltransferase: MBM_00537.
* Pectin <=> Pectate. Pectin + n H2O <=> n Methanol + Pectate (R02362, EC 3.1.1.11). Catalysed by pectinesterase: MBM_00548, MBM_01095, MBM_04555.
* Pectate <=> Digalacturonate. Pectate + H2O <=> Digalacturonate + Pectate (R02360, EC 3.2.1.15). Catalysed by polygalacturonase: MBM_04553, MBM_07140.
* Digalacturonate <=> D-Galacturonate. Digalacturonate + H2O <=> 2 D-Galacturonate (R07413, EC 3.2.1.67). Catalysed by galacturan 1,4-alpha-galacturonidase: MBM_02037, MBM_03901, MBM_07726.
* Pectate <=> 4-(4-Deoxy-alpha-D-gluc-4-enuronosyl)-D-galacturonate. Pectate <=> 4-(4-Deoxy-alpha-D-gluc-4-enuronosyl)-D-galacturonate + Pectate (R02361, EC 4.2.2.2). Catalysed by pectate lyase: MBM_01586, MBM_02474, MBM_05650, MBM_07276, MBM_09181, MBM_09320; pectate lyase: MBM_00141, MBM_02890, MBM_03844, MBM_04035, MBM_05442, MBM_06658.
* L-Rhamnofuranose <=> L-Rhamnono-1,4-lactone. L-Rhamnofuranose + NAD+ <=> L-Rhamnono-1,4-lactone + NADH + H+ (R03942, EC 1.1.1.173). Catalysed by L-rhamnose 1-dehydrogenase: MBM_02654.
* L-Rhamnono-1,4-lactone <=> L-Rhamnonate. L-Rhamnono-1,4-lactone + H2O <=> L-Rhamnonate (R03772, EC 3.1.1.65). Catalysed by L-rhamnono-1,4-lactonase: MBM_04585.
* L-Rhamnonate <=> 2-Dehydro-3-deoxy-L-rhamnonate. L-Rhamnonate <=> 2-Dehydro-3-deoxy-L-rhamnonate + H2O (R03774, EC 4.2.1.90). Catalysed by L-rhamnonate dehydratase: MBM_00445.
* 2-Dehydro-3-deoxy-L-rhamnonate <=> (S)-Lactaldehyde. 2-Dehydro-3-deoxy-L-rhamnonate <=> (S)-Lactaldehyde + Pyruvate (R02261, EC 4.1.2.53). Catalysed by 2-keto-3-deoxy-L-rhamnonate aldolase: MBM_04586.
* Cyclohexanone <=> epsilon-Caprolactone. Cyclohexanone + Oxygen + NADPH + H+ <=> epsilon-Caprolactone + NADP+ + H2O (R02231, EC 1.14.13.22). Catalysed by cyclohexanone monooxygenase: MBM_08709.
* epsilon-Caprolactone <=> 6-Hydroxyhexanoic acid. epsilon-Caprolactone + H2O <=> 6-Hydroxyhexanoic acid (R03751, EC 3.1.1.17). Catalysed by gluconolactonase: MBM_02070, MBM_04715, MBM_05171.
* 6-Hydroxyhexanoic acid <=> Adipate semialdehyde. 6-Hydroxyhexanoic acid + NADP+ <=> Adipate semialdehyde + NADPH + H+ (R05231, EC 1.1.1.2). Catalysed by alcohol dehydrogenase (NADP+): MBM_04675, MBM_05659, MBM_09448.
* 4-Nitrophenyl phosphate <=> 4-Nitrophenol. 4-Nitrophenyl phosphate + H2O <=> 4-Nitrophenol + Orthophosphate (R03024, EC 3.1.3.41). Catalysed by 4-nitrophenyl phosphatase: MBM_02142.
* 2-Hydroxycyclohexan-1-one <=> 1-Oxa-2-oxo-3-hydroxycycloheptane. NADPH + 2-Hydroxycyclohexan-1-one + H+ + Oxygen <=> NADP+ + 1-Oxa-2-oxo-3-hydroxycycloheptane + H2O (R06622, EC 1.14.13.22). Catalysed by cyclohexanone monooxygenase: MBM_08709.
* 3-Carboxy-2,5-dihydro-5-oxofuran-2-acetate <=> 3-Carboxy-cis,cis-muconate (R03308, EC 5.5.1.5). Catalysed by carboxy-cis,cis-muconate cyclase: MBM_04706.
* 2-Carboxy-2,5-dihydro-5-oxofuran-2-acetate <=> 2-Oxo-2,3-dihydrofuran-5-acetate. 2-Carboxy-2,5-dihydro-5-oxofuran-2-acetate <=> 2-Oxo-2,3-dihydrofuran-5-acetate + CO2 (R03470, EC 4.1.1.44). Catalysed by 4-carboxymuconolactone decarboxylase: MBM_00041.
* D-Allose 6-phosphate <=> D-Allulose 6-phosphate (R09030, EC 5.3.1.6). Catalysed by ribose 5-phosphate isomerase B: MBM_02867.
* 3-Hydroxy-3-(4-methylpent-3-en-1-yl)glutaryl-CoA <=> 7-Methyl-3-oxo-6-octenoyl-CoA. 3-Hydroxy-3-(4-methylpent-3-en-1-yl)glutaryl-CoA <=> 7-Methyl-3-oxo-6-octenoyl-CoA + Acetate (R08090, EC 4.1.3.4). Catalysed by hydroxymethylglutaryl-CoA lyase: MBM_05367.
* O-Phospho-L-serine <=> 3-Phosphonooxypyruvate. O-Phospho-L-serine + 2-Oxoglutarate <=> 3-Phosphonooxypyruvate + L-Glutamate (R04173, EC 2.6.1.52). Catalysed by phosphoserine aminotransferase: MBM_05736.
* Protoanemonin <=> cis-Acetylacrylate. Protoanemonin + H2O <=> cis-Acetylacrylate (R05510, EC 3.1.1.45). Catalysed by carboxymethylenebutenolidase: MBM_07618, MBM_07669.
* cis-4-Carboxymethylenebut-2-en-4-olide <=> 2-Maleylacetate. cis-4-Carboxymethylenebut-2-en-4-olide + H2O <=> 2-Maleylacetate (R03893, EC 3.1.1.45). Catalysed by carboxymethylenebutenolidase: MBM_07618, MBM_07669.
* Parathion <=> Paraoxon. Parathion + [Reduced NADPH---hemoprotein reductase] + Oxygen <=> Paraoxon + [Oxidized NADPH---hemoprotein reductase] + Sulfur + H2O (R05259, EC 1.14.14.1). Catalysed by cytochrome P450 / NADPH-cytochrome P450 reductase: MBM_08168.
* Chloroacetaldehyde <=> Chloroacetic acid. Chloroacetaldehyde + NAD+ + H2O <=> Chloroacetic acid + NADH + H+ (R05286, EC 1.2.1.3). Catalysed by aldehyde dehydrogenase (NAD+): MBM_03637, MBM_05218.
* Chloroacetic acid <=> Glycolate. Chloroacetic acid + H2O <=> Glycolate + Hydrochloric acid (R05287, EC 3.8.1.2). Catalysed by 2-haloacid dehalogenase: MBM_06572, MBM_06804, MBM_08085.
* trans-3-Chloro-2-propene-1-ol <=> trans-3-Chloroallyl aldehyde. trans-3-Chloro-2-propene-1-ol + NAD+ <=> trans-3-Chloroallyl aldehyde + NADH + H+ (R05233, EC 1.1.1.1). Catalysed by S-(hydroxymethyl)glutathione dehydrogenase / alcohol dehydrogenase: MBM_09978; alcohol dehydrogenase, propanol-preferring: MBM_02416, MBM_02418, MBM_05209.
* trans-3-Chloroallyl aldehyde <=> trans-3-Chloroacrylic acid. trans-3-Chloroallyl aldehyde + H2O <=> trans-3-Chloroacrylic acid + 2 H+ (R05237, EC 1.2.1.3). Catalysed by aldehyde dehydrogenase (NAD+): MBM_03637, MBM_05218.
* cis-3-Chloro-2-propene-1-ol <=> cis-3-Chloroallyl aldehyde. cis-3-Chloro-2-propene-1-ol + NAD+ <=> cis-3-Chloroallyl aldehyde + NADH + H+ (R05234, EC 1.1.1.1). Catalysed by S-(hydroxymethyl)glutathione dehydrogenase / alcohol dehydrogenase: MBM_09978; alcohol dehydrogenase, propanol-preferring: MBM_02416, MBM_02418, MBM_05209.
* cis-3-Chloroallyl aldehyde <=> cis-3-Chloroacrylic acid. cis-3-Chloroallyl aldehyde + H2O <=> cis-3-Chloroacrylic acid + 2 H+ (R05238, EC 1.2.1.3). Catalysed by aldehyde dehydrogenase (NAD+): MBM_03637, MBM_05218.
* 4-Chlorocatechol <=> 3-Chloro-cis,cis-muconate. 4-Chlorocatechol + Oxygen <=> 3-Chloro-cis,cis-muconate (R04258, EC 1.13.11.1). Catalysed by catechol 1,2-dioxygenase: MBM_02925, MBM_05397.
* cis-2-Chloro-4-carboxymethylenebut-2-en-1,4-olide <=> 2-Chloromaleylacetate. cis-2-Chloro-4-carboxymethylenebut-2-en-1,4-olide + H2O <=> 2-Chloromaleylacetate (R05511, EC 3.1.1.45). Catalysed by carboxymethylenebutenolidase: MBM_07618, MBM_07669.
* trans-4-Carboxymethylenebut-2-en-4-olide <=> 2-Maleylacetate. trans-4-Carboxymethylenebut-2-en-4-olide + H2O <=> 2-Maleylacetate (R06838, EC 3.1.1.45). Catalysed by carboxymethylenebutenolidase: MBM_07618, MBM_07669.
* 1-Hydroxy-2-naphthoate <=> Naphthalene-1,2-diol. 1-Hydroxy-2-naphthoate + NADH + H+ + Oxygen <=> Naphthalene-1,2-diol + CO2 + NAD+ + H2O (R05632, EC 1.14.13.1). Catalysed by salicylate hydroxylase: MBM_02468.
* 2,5-Dichloro-carboxymethylenebut-2-en-4-olide <=> 2,5-Dichloro-4-oxohex-2-enedioate. 2,5-Dichloro-carboxymethylenebut-2-en-4-olide + H2O <=> 2,5-Dichloro-4-oxohex-2-enedioate (R06835, EC 3.1.1.45). Catalysed by carboxymethylenebutenolidase: MBM_07618, MBM_07669.
* 3-Methylsalicylate <=> 2,3-Dihydroxytoluene. 3-Methylsalicylate + Oxygen + NADH + H+ <=> 2,3-Dihydroxytoluene + NAD+ + CO2 + H2O (R06915, EC 1.14.13.1). Catalysed by salicylate hydroxylase: MBM_02468.
* 1-Hydroxymethylnaphthalene <=> 1-Naphthaldehyde. 1-Hydroxymethylnaphthalene + NAD+ <=> 1-Naphthaldehyde + NADH + H+ (R06917, EC 1.1.1.1). Catalysed by S-(hydroxymethyl)glutathione dehydrogenase / alcohol dehydrogenase: MBM_09978; alcohol dehydrogenase, propanol-preferring: MBM_02416, MBM_02418, MBM_05209.
* (2-Naphthyl)methanol <=> 2-Naphthaldehyde. (2-Naphthyl)methanol + NAD+ <=> 2-Naphthaldehyde + NADH + H+ (R06927, EC 1.1.1.1). Catalysed by S-(hydroxymethyl)glutathione dehydrogenase / alcohol dehydrogenase: MBM_09978; alcohol dehydrogenase, propanol-preferring: MBM_02416, MBM_02418, MBM_05209.
* 4-Hydroxymethylsalicylate <=> 4-Hydroxymethylcatechol. 4-Hydroxymethylsalicylate + Oxygen + NADH + H+ <=> 4-Hydroxymethylcatechol + NAD+ + H2O + CO2 (R06936, EC 1.14.13.1). Catalysed by salicylate hydroxylase: MBM_02468.
* 4-Methylsalicylate <=> 4-Methylcatechol. 4-Methylsalicylate + Oxygen + NADH + H+ <=> 4-Methylcatechol + NAD+ + H2O + CO2 (R06939, EC 1.14.13.1). Catalysed by salicylate hydroxylase: MBM_02468.
* 2-Phenylacetamide <=> Phenylacetic acid. 2-Phenylacetamide + H2O <=> Phenylacetic acid + Ammonia (R02540, EC 3.5.1.4). Catalysed by amidase: MBM_00009, MBM_00100, MBM_00380, MBM_01880, MBM_07401, MBM_08137, MBM_08413.
* Phenylacetonitrile <=> Phenylacetic acid. Phenylacetonitrile + 2 H2O <=> Phenylacetic acid + Ammonia (R07855, EC 3.5.5.1). Catalysed by nitrilase: MBM_07736, MBM_09845.
* Benzonitrile <=> Benzoate. Benzonitrile + 2 H2O <=> Benzoate + Ammonia (R05591, EC 3.5.5.1). Catalysed by nitrilase: MBM_07736, MBM_09845.
* Benzamide <=> Benzoate. Benzamide + H2O <=> Benzoate + Ammonia (R05590, EC 3.5.1.4). Catalysed by amidase: MBM_00009, MBM_00100, MBM_00380, MBM_01880, MBM_07401, MBM_08137, MBM_08413.
* 3-Fluorocatechol <=> 2-Fluoro-cis,cis-muconate. 3-Fluorocatechol + Oxygen <=> 2-Fluoro-cis,cis-muconate (R08114, EC 1.13.11.1). Catalysed by catechol 1,2-dioxygenase: MBM_02925, MBM_05397.
* 5-Fluoromuconolactone <=> 2-Maleylacetate. 5-Fluoromuconolactone + H2O <=> 2-Maleylacetate + Hydrofluoric acid (R08120, EC 3.1.1.45). Catalysed by carboxymethylenebutenolidase: MBM_07618, MBM_07669.
* 4-Fluorocatechol <=> 3-Fluoro-cis,cis-muconate. 4-Fluorocatechol + Oxygen <=> 3-Fluoro-cis,cis-muconate (R08115, EC 1.13.11.1). Catalysed by catechol 1,2-dioxygenase: MBM_02925, MBM_05397.
* 4-Fluoromuconolactone <=> 2-Maleylacetate. 4-Fluoromuconolactone + H2O <=> 2-Maleylacetate + Hydrofluoric acid (R08121, EC 3.1.1.45). Catalysed by carboxymethylenebutenolidase: MBM_07618, MBM_07669.
* Tetrachlorocatechol <=> Tetrachloro-cis,cis-muconate. Tetrachlorocatechol + Oxygen <=> Tetrachloro-cis,cis-muconate (R09134, EC 1.13.11.1). Catalysed by catechol 1,2-dioxygenase: MBM_02925, MBM_05397.
* 2,3,5-Trichlorodienelactone <=> 2,3,5-Trichloromaleylacetate. 2,3,5-Trichlorodienelactone + H2O <=> 2,3,5-Trichloromaleylacetate (R09136, EC 3.1.1.45). Catalysed by carboxymethylenebutenolidase: MBM_07618, MBM_07669.
* 3-Chloro-2-methyldienelactone <=> 3-Chloro-2-methylmaleylacetate. 3-Chloro-2-methyldienelactone + H2O <=> 3-Chloro-2-methylmaleylacetate (R09220, EC 3.1.1.45). Catalysed by carboxymethylenebutenolidase: MBM_07618, MBM_07669.
* 2-Chloro-5-methyl-cis-dienelactone <=> 2-Chloro-5-methylmaleylacetate. 2-Chloro-5-methyl-cis-dienelactone + H2O <=> 2-Chloro-5-methylmaleylacetate (R09222, EC 3.1.1.45). Catalysed by carboxymethylenebutenolidase: MBM_07618, MBM_07669.
* L-Rhamnose <=> L-Rhamnono-1,4-lactone. L-Rhamnose + NADP+ <=> L-Rhamnono-1,4-lactone + NADPH + H+ (R10788, EC 1.1.1.377, 1.1.1.378). Catalysed by L-rhamnose 1-dehydrogenase: MBM_02654.
* L-Rhamnose <=> L-Rhamnono-1,4-lactone. L-Rhamnose + NAD+ <=> L-Rhamnono-1,4-lactone + NADH + H+ (R10995, EC 1.1.1.378). Catalysed by L-rhamnose 1-dehydrogenase: MBM_02654.

Other genes on the map
* MBM_08422: CoA-transferase family III [K01796; EC 5.1.99.4]

Modules complete in this genome
* Pentose phosphate pathway (Pentose phosphate cycle) (M00004)
* Pentose phosphate pathway, oxidative phase, glucose-6P => ribulose-5P (M00006)
* Pentose phosphate pathway, non-oxidative phase, fructose-6P => ribose-5P (M00007)
